One subsystem of AGORA2 Streptococcus pneumoniae SPN072838, a genome-scale metabolic model of Streptococcus pneumoniae SPN072838, version 2.01: 51 reactions and 20 genes.

1. CDP-glycerol polyglycerophosphate glycerophosphotransferase
   N-Acetyl-beta-D-mannosaminyl-1,4-N-acetyl-D- glucosaminyldiphosphoundecaprenol + 45 CDPglycerol <=> 45 CMP + 45 H+ + Prenol-45n teichoic acid  (cytosol)

2. D-alanine-polyphosphoribitol ligase
   45 D-alanine + 45 ATP + Prenol-45n teichoic acid => 45 AMP + 45 H2O + 45 Diphosphate + Prenol-45n teichoic acid-alanine substituted  (cytosol)
   Genes: SPN072838_RS02680 and SPN072838_RS02675 and SPN072838_RS02670 and SPN072838_RS02665

3. Teichoic acid D-alanine substituted export
   Peptidoglycan polymer (n-1 subunits) + Prenol-45n teichoic acid-alanine substituted <=> glycerol teichoic acid (n=45), linked, D-ala substituted + Undecaprenyl phosphate  (cytosol)

4. UDP-N-acetylglucosamine:undecaprenylphosphate N-acetylglucosamine -1-phosphate transferase, EC 2.7.8.33
   UDP-N-acetyl-alpha-D-glucosamine(2-) + Undecaprenyl phosphate => UMP + Undecaprenyl diphospho N-acetyl-glucosamine  (cytosol)

5. Minor teichoic acid synthesis (n=30)
   H2O + 30 UDP-N-acetyl-D-galactosamine(2-) + 30 UDPglucose <=> minor teichoic acid (acetylgalactosamine glucose phosphate, n=30) + 30 UDP + 30 UMP  (cytosol)

6. phospho-N-acetylmuramoyl-pentapeptide-transferase (gamma-glutamate), EC 2.7.8.13
   UDP-N-acetylmuramoyl-L-alanyl-gamma-D-glutamyl-L-lysyl-D-alanyl-D-alanine + Undecaprenyl phosphate => Undecaprenyl-diphospho-N-acetylmuramoyl-L-alanyl-gamma-D-glutamyl-L-lysyl-D-alanyl-D-alanine + UMP  (cytosol)
   Genes: SPN072838_RS05085

7. UDP-N-acetylglucosamine-N-acetylmuramyl-(pentapeptide)pyrophosphoryl-undecaprenol N-acetylglucosamine transferase, EC 2.4.1.227
   Undecaprenyl-diphospho-N-acetylmuramoyl-L-alanyl-gamma-D-glutamyl-L-lysyl-D-alanyl-D-alanine + UDP-N-acetyl-alpha-D-glucosamine(2-) => H+ + Undecaprenyl-diphospho-N-acetylmuramoyl-(N-acetylglucosamine)-L-alanyl-gamma-D-glutamyl-L-lysyl-D-alanyl-D-alanine + UDP  (cytosol)
   Genes: SPN072838_RS10280

8. glutamine synthetase (uaaGgla), EC 6.3.1.2
   ATP + Ammonium + Undecaprenyl-diphospho-N-acetylmuramoyl-(N-acetylglucosamine)-L-alanyl-gamma-D-glutamyl-L-lysyl-D-alanyl-D-alanine => ADP + H+ + phosphate + Undecaprenyl-diphospho-N-acetylmuramoyl-(N-acetylglucosamine)-L-alanyl-D-isoglutaminyl-L-lysyl-D-alanyl-D-alanine  (cytosol)
   Genes: SPN072838_RS04420

9. phospho-N-acetylmuramoyl-pentapeptide-transferase (meso-2,6-diaminopimelate), EC 2.7.8.13
   Undecaprenyl phosphate + UDP-N-acetylmuramoyl-L-alanyl-D-glutamyl-meso-2,6-diaminopimeloyl-D-alanyl-D-alanine => Undecaprenyl-diphospho-N-acetylmuramoyl-L-alanyl-D-glutamyl-meso-2,6-diaminopimeloyl-D-alanyl-D-alanine + UMP  (cytosol)
   Genes: SPN072838_RS05085

10. UDP-N-acetylglucosamine-N-acetylmuramyl-(pentapeptide)pyrophosphoryl-undecaprenol N-acetylglucosamine transferase, EC 2.4.1.227
   UDP-N-acetyl-alpha-D-glucosamine(2-) + Undecaprenyl-diphospho-N-acetylmuramoyl-L-alanyl-D-glutamyl-meso-2,6-diaminopimeloyl-D-alanyl-D-alanine => H+ + Undecaprenyl-diphospho-N-acetylmuramoyl-(N-acetylglucosamine)-L-ala-D-glu-meso-2,6-diaminopimeloyl-D-ala-D-ala + UDP  (cytosol)
   Genes: SPN072838_RS10280

11. glutamine synthetase (uaagmda), EC 6.3.1.2
   ATP + Ammonium + Undecaprenyl-diphospho-N-acetylmuramoyl-(N-acetylglucosamine)-L-ala-D-glu-meso-2,6-diaminopimeloyl-D-ala-D-ala => ADP + H+ + phosphate + Undecaprenyl-diphospho-N-acetylmuramoyl-(N-acetylglucosamine)-L-alanyl-D-glutaminyl-meso-2,6-diaminopimeloyl-D-alanyl-D-alanine  (cytosol)
   Genes: SPN072838_RS04420

12. Peptidoglycan subunit synthesis
   Peptidoglycan polymer (n-1 subunits) + H+ + Undecaprenyl-diphospho-N-acetylmuramoyl-(N-acetylglucosamine)-L-ala-D-glu-meso-2,6-diaminopimeloyl-D-ala-D-ala => Peptidoglycan polymer (n subunits) + CO2 + Undecaprenyl diphosphate  (cytosol)
   Genes: SPN072838_RS03040 or SPN072838_RS00525 or SPN072838_RS04980

13. undecaprenyl-diphosphatase, EC 3.6.1.27
   H2O + Undecaprenyl diphosphate => H+ + phosphate + Undecaprenyl phosphate  (cytosol)
   Genes: SPN072838_RS04580

14. Teichoic acid glucose substituted export
   Peptidoglycan polymer (n-1 subunits) + Prenol-45n teichoic acid-glucose substituted <=> glycerol teichoic acid (n=45), linked, glucose substituted + Undecaprenyl phosphate  (cytosol)

15. Teichoic acid unsubstituted export
   Peptidoglycan polymer (n-1 subunits) + Prenol-45n teichoic acid <=> glycerol teichoic acid (n=45), linked, unsubstituted + Undecaprenyl phosphate  (cytosol)

16. Polyglycerol-phosphate alpha-glucosyltransferase
   Prenol-45n teichoic acid + 45 UDPglucose <=> 45 H+ + Prenol-45n teichoic acid-glucose substituted + 45 UDP  (cytosol)

17. glucosamine-1-phosphate N-acetyltransferase, EC 2.3.1.157
   Acetyl-CoA + D-Glucosamine 1-phosphate => N-Acetyl-D-glucosamine 1-phosphate + CoA + H+  (cytosol)
   Genes: 869305.3.1718_5_4.peg

18. glutamine synthetase (uaaAgld), EC 6.3.1.2
   ATP + Ammonium + Undecaprenyl-diphospho-N-acetylmuramoyl-(N-acetylglucosamine)-L-alanyl-D-glutamyl-L-lysyl-D-alanyl-D-alanine => ADP + H+ + phosphate + Undecaprenyl-diphospho-N-acetylmuramoyl-(N-acetylglucosamine)-L-alanyl-D-glutaminyl-L-lysyl-D-alanyl-D-alanine  (cytosol)
   Genes: SPN072838_RS04420

19. Hexadecanoyl(palmitoyl)-glycerol-3-phosphate O-acyltransferase
   Glycerol 3-phosphate + fa6coa,Iso-C16:0 CoA Isohexadecanoyl-CoA <=> 1-hexadecanoyl-sn-glycerol 3-phosphate + CoA  (cytosol)
   Genes: SPN072838_RS02165 and SPN072838_RS09550

20. isoheptadecanoyl-UDP-glucosyltransferase (monoglucosyl)
   1,2-Diisoheptadecanoyl-sn-glycerol + UDPglucose <=> H+ + Monoglucosyl-1,2 diisoheptadecanoylglycerol + UDP  (cytosol)

21. isoheptadecanoyl-UDP-glucosyltransferase (diglucosyl)
   Monoglucosyl-1,2 diisoheptadecanoylglycerol + UDPglucose <=> Diglucosyl-1,2 diisoheptadecanoylglycerol + H+ + UDP  (cytosol)

22. isoheptadecanoyl-lipoteichoic acid synthesis (n=24), linked, unsubstituted, EC 2.7.8.12
   24 CDPglycerol + Diglucosyl-1,2 diisoheptadecanoylglycerol <=> 24 CMP + 24 H+ + Isoheptadecanoyllipoteichoic acid (n=24), linked, unsubstituted  (cytosol)

23. Isoheptadecanoyl-lipoteichoic acid synthesis n=24 linked glucose substituted
   Isoheptadecanoyllipoteichoic acid (n=24), linked, unsubstituted + 24 UDPglucose <=> 24 H+ + Isoheptadecanoyllipoteichoic acid (n=24), linked, glucose substituted + 24 UDP  (cytosol)

24. Isoheptadecanoyl-lipoteichoic acid synthesis n=24 unlinked D-alanine substituted
   24 D-alanine + 24 ATP + Isoheptadecanoyllipoteichoic acid (n=24), linked, unsubstituted => 24 AMP + 24 H2O + Isoheptadecanoyllipoteichoic acid (n=24), linked, D-alanine substituted + 24 Diphosphate  (cytosol)
   Genes: SPN072838_RS02680

25. isoheptadecanoyl-lipoteichoic acid synthesis (n=24), linked, N-acetylglucosamine substituted, EC 2.7.8.-
   Isoheptadecanoyllipoteichoic acid (n=24), linked, unsubstituted + 24 UDP-N-acetyl-alpha-D-glucosamine(2-) <=> 24 H+ + Isoheptadecanoyllipoteichoic acid (n=24), linked, N-acetyl-D-glucosamine + 24 UDP  (cytosol)

26. phosphoglucosamine mutase, EC 5.4.2.10
   D-Glucosamine 1-phosphate <=> D-Glucosamine 6-phosphate  (cytosol)
   Genes: 869305.3.1175_3.peg

27. Stearoyl-glycerol-3-phosphate O-acyltransferase
   Glycerol 3-phosphate + Stearoyl-CoA (n-C18:0CoA) => 1-octadecanoyl-sn-glycerol 3-phosphate + CoA  (cytosol)
   Genes: SPN072838_RS02165 and SPN072838_RS09550

28. Stearoyl-UDP-glucosyltransferase monoglucosyl
   1,2-Diacyl-sn-glycerol (dioctadecanoyl, n-C18:0) + UDPglucose => H+ + Monoglucosyl-1,2 distearoylglycerol + UDP  (cytosol)

29. Stearoyl-UDP-glucosyltransferase diglucosyl
   Monoglucosyl-1,2 distearoylglycerol + UDPglucose => Diglucosyl-1,2 distearoylglycerol + H+ + UDP  (cytosol)

30. stearoyl-lipoteichoic acid synthesis (n=24), linked, unsubstituted, EC 2.7.8.12
   24 CDPglycerol + Diglucosyl-1,2 distearoylglycerol <=> 24 CMP + 24 H+ + Stearoyllipoteichoic acid (n=24), linked, unsubstituted  (cytosol)

31. Stearoyl-lipoteichoic acsd synthesis n=24 linked glucose substituted
   Stearoyllipoteichoic acid (n=24), linked, unsubstituted + 24 UDPglucose <=> 24 H+ + Stearoyllipoteichoic acid (n=24), linked, glucose substituted + 24 UDP  (cytosol)

32. Stearoyl-lipoteichoic acid synthesis n=24 unlinked D-alanine substituted
   24 D-alanine + 24 ATP + Stearoyllipoteichoic acid (n=24), linked, unsubstituted => 24 AMP + 24 H2O + 24 Diphosphate + Stearoyllipoteichoic acid (n=24), linked, D-alanine substituted  (cytosol)
   Genes: SPN072838_RS02680

33. stearoyl-lipoteichoic acid synthesis (n=24), linked, N-acetylglucosamine substituted, EC 2.7.8.-
   Stearoyllipoteichoic acid (n=24), linked, unsubstituted + 24 UDP-N-acetyl-alpha-D-glucosamine(2-) <=> 24 H+ + Stearoyllipoteichoic acid (n=24), linked, N-acetyl-D-glucosamine + 24 UDP  (cytosol)

34. Tetradecanoyl-CoA(myristoyl)-glycerol-3-phosphate O-acyltransferase
   Glycerol 3-phosphate + Tetradecanoyl-CoA (n-C14:0CoA) <=> 1-tetradecanoyl-sn-glycerol 3-phosphate + CoA  (cytosol)
   Genes: SPN072838_RS09550 and SPN072838_RS02165

35. anteisoheptadecanoyl-lipoteichoic acid synthesis (n=24), linked, unsubstituted, EC 2.7.8.12
   24 CDPglycerol + Diglucosyl-1,2 dianteisoheptadecanoylglycerol <=> Anteisoheptadecanoyllipoteichoic acid (n=24), linked, unsubstituted + 24 CMP + 24 H+  (cytosol)

36. Anteisoheptadecanoyl-lipoteichoic acid synthesis n=24 linked glucose substituted
   Anteisoheptadecanoyllipoteichoic acid (n=24), linked, unsubstituted + 24 UDPglucose <=> Anteisoheptadecanoyllipoteichoic acid (n=24), linked, glucose substituted + 24 H+ + 24 UDP  (cytosol)

37. Anteisoheptadecanoyl-lipoteichoic acid synthesis n=24 unlinked D-alanine substituted
   Anteisoheptadecanoyllipoteichoic acid (n=24), linked, unsubstituted + 24 D-alanine + 24 ATP => Anteisoheptadecanoyllipoteichoic acid (n=24), linked, D-alanine substituted + 24 AMP + 24 H2O + 24 Diphosphate  (cytosol)
   Genes: SPN072838_RS02680

38. anteisoheptadecanoyl-lipoteichoic acid synthesis (n=24), linked, N-acetylglucosamine substituted, EC 2.7.8.-
   Anteisoheptadecanoyllipoteichoic acid (n=24), linked, unsubstituted + 24 UDP-N-acetyl-alpha-D-glucosamine(2-) <=> Anteisoheptadecanoyllipoteichoic acid (n=24), linked, N-acetyl-D-glucosamine + 24 H+ + 24 UDP  (cytosol)

39. Myristoyl-lipoteichoic acid synthesis n=24 unlinked D-alanine substituted
   24 D-alanine + 24 ATP + Myristoyllipoteichoic acid (n=24), linked, unsubstituted => 24 AMP + 24 H2O + Myristoyllipoteichoic acid (n=24), linked, D-alanine substituted + 24 Diphosphate  (cytosol)
   Genes: SPN072838_RS02680

40. Palmitoyl-lipoteichoic acid synthesis n=24 unlinked D-alanine substituted
   24 D-alanine + 24 ATP + Palmitoyllipoteichoic acid (n=24), linked, unsubstituted => 24 AMP + 24 H2O + Palmitoyllipoteichoic acid (n=24), linked, D-alanine substituted + 24 Diphosphate  (cytosol)
   Genes: SPN072838_RS02680

41. Anteisopentadecanoyl-lipoteichoic acid synthesis n=24 unlinked D-alanine substituted
   Anteisopentadecanoyllipoteichoic acid (n=24), linked, unsubstituted + 24 D-alanine + 24 ATP => Anteisopentadecanoyllipoteichoic acid (n=24), linked, D-alanine substituted + 24 AMP + 24 H2O + 24 Diphosphate  (cytosol)
   Genes: SPN072838_RS02680

42. Isotetradecanoyl-lipoteichoic acid synthesis n=24 unlinked D-alanine substituted
   24 D-alanine + 24 ATP + Isotetradecanoyllipoteichoic acid (n=24), linked, unsubstituted => 24 AMP + 24 H2O + Isotetradecanoyllipoteichoic acid (n=24), linked, D-alanine substituted + 24 Diphosphate  (cytosol)
   Genes: SPN072838_RS02680

43. Isopentadecanoyl-lipoteichoic acid synthesis n=24 unlinked D-alanine substituted
   24 D-alanine + 24 ATP + Isopentadecanoyllipoteichoic acid (n=24), linked, unsubstituted => 24 AMP + 24 H2O + Isopentadecanoyllipoteichoic acid (n=24), linked, D-alanine substituted + 24 Diphosphate  (cytosol)
   Genes: SPN072838_RS02680

44. Isohexadecanoyl-lipoteichoic acid synthesis n=24 unlinked D-alanine substituted
   24 D-alanine + 24 ATP + Isohexadecanoyllipoteichoic acid (n=24), linked, unsubstituted => 24 AMP + 24 H2O + Isohexadecanoyllipoteichoic acid (n=24), linked, D-alanine substituted + 24 Diphosphate  (cytosol)
   Genes: SPN072838_RS02680

45. UDP-N-acetylenolpyruvoylglucosamine reductase, EC 1.1.1.158
   H+ + NADPH + UDP-N-acetyl-3-O-(1-carboxyvinyl)-D-glucosamine => NADP+ + UDP-N-acetylmuramate  (cytosol)
   Genes: SPN072838_RS07045

46. UDP-N-acetylmuramoyl-L-alanine synthetase, EC 6.3.2.8
   L-alanine + ATP + UDP-N-acetylmuramate => ADP + H+ + phosphate + UDP-N-acetylmuramoyl-L-alanine  (cytosol)
   Genes: SPN072838_RS06410

47. UDP-N-acetylmuramoyl-L-alanyl-D-glutamate synthetase, EC 6.3.2.9
   ATP + D-Glutamate + UDP-N-acetylmuramoyl-L-alanine => ADP + H+ + phosphate + UDP-N-acetylmuramoyl-L-alanyl-D-glutamate  (cytosol)
   Genes: SPN072838_RS10285

48. UDP-N-acetylmuramoyl-L-alanyl-D-glutamyl-meso-2,6-diaminopimelate synthetase, EC 6.3.2.13
   meso-2,6-Diaminoheptanedioate + ATP + UDP-N-acetylmuramoyl-L-alanyl-D-glutamate => ADP + H+ + phosphate + UDP-N-acetylmuramoyl-L-alanyl-D-gamma-glutamyl-meso-2,6-diaminopimelate  (cytosol)

49. UDP-N-acetylmuramoyl-L-alanyl-D-glutamyl-meso-2,6-diaminopimeloyl-D-alanyl-D-alanine synthetase, EC 6.3.2.15
   D-Alanyl-D-alanine + ATP + UDP-N-acetylmuramoyl-L-alanyl-D-gamma-glutamyl-meso-2,6-diaminopimelate => ADP + H+ + phosphate + UDP-N-acetylmuramoyl-L-alanyl-D-glutamyl-meso-2,6-diaminopimeloyl-D-alanyl-D-alanine  (cytosol)

50. Undecaprenyl diphosphate synthase, EC 2.5.1.31
   Farnesyl diphosphate + 8 Isopentenyl diphosphate => 8 Diphosphate + Undecaprenyl diphosphate  (cytosol)
   Genes: SPN072838_RS05420

51. URFGTT, EC 2.1.1.-
   2-Octaprenyl-6-methoxy-1,4-benzoquinone + S-Adenosyl-L-methionine => 2-Octaprenyl-3-methyl-6-methoxy-1,4-benzoquinone + S-Adenosyl-L-homocysteine + H+  (cytosol)
   Genes: 869305.3.1156_13.peg

Genes: SPN072838_RS02680, SPN072838_RS02675, SPN072838_RS02670, SPN072838_RS02665, 869305.3.1718_5_4.peg, SPN072838_RS04420, SPN072838_RS02165, SPN072838_RS09550, SPN072838_RS05085, SPN072838_RS03040, SPN072838_RS00525, SPN072838_RS04980, 869305.3.1175_3.peg, SPN072838_RS10280, SPN072838_RS10285, SPN072838_RS06410, SPN072838_RS07045, SPN072838_RS04580, SPN072838_RS05420, 869305.3.1156_13.peg

Subsystem: Cell wall biosynthesis